iAF987 (lolmomarchal/BMI_206_project): Methionine Metabolism
Organism: an organism or community that the file does not name
5 reactions and 5 genes.
The model file names no subsystems; reactions are grouped by the subsystem or pathway that their identifiers have in BiGG, VMH, KEGG or MetaCyc, so a group may be only a fragment of its pathway.

1. adenosylhomocysteinase, EC 3.3.1.1
   S-adenosyl-L-homocysteine zwitterion + H2O <=> adenosine + L-homocysteine zwitterion  (cytosol)
   Genes: Gmet_1294

2. cystathionine b-lyase, EC 4.4.1.8
   L-cystathionine + H2O => L-homocysteine zwitterion + ammonium + pyruvate  (cytosol)
   Genes: Gmet_0698 or Gmet_0699

3. methionine adenosyltransferase, EC 2.5.1.6
   ATP(4-) + H2O + L-methionine => (S)-S-adenosyl-L-methionine + phosphate + diphosphate(3-)  (cytosol)
   Genes: Gmet_1290 or Gmet_2549

4. methionine oxidation (spontaneous)
   hydrogen peroxide + L-methionine => H2O + L-methionine (S)-S-oxide  (cytosol)
   Genes: none (spontaneous)

5. methionine oxidation 2 (spontaneous)
   hydrogen peroxide + L-methionine => H2O + L-methionine (R)-S-oxide  (cytosol)
   Genes: none (spontaneous)

Genes: Gmet_1294, Gmet_0698, Gmet_0699, Gmet_1290, Gmet_2549